A KEGG organism pathway
Organism: Clostridioides difficile CD196 (Prokaryotes > Bacteria > Clostridia > Clostridioides)
The steps and any description are KEGG's general ones. This genome's genes are matched to them by orthology.

[Reaction sequence 1 (genes listed for only part of it)]
(1) D-Fructose 6-phosphate <=> D-Mannose 6-phosphate. D-Mannose 6-phosphate <=> D-Fructose 6-phosphate (R00772, EC 5.3.1.8). Catalysed by mannose-6-phosphate isomerase: pmi (CD196_2337).
(2) D-Mannose 6-phosphate <=> D-Mannose 1-phosphate. Reaction R01818. No gene is listed for this step.
(3) D-Mannose 1-phosphate => GDP-mannose. GTP + D-Mannose 1-phosphate <=> Diphosphate + GDP-mannose (R00885, EC 2.7.7.13). Catalysed by mannose-1-phosphate guanylyltransferase: manC (CD196_2620).

[Further reactions]
  D-Fructose => D-Fructose 6-phosphate. ATP + D-Fructose <=> ADP + D-Fructose 6-phosphate (R00760, EC 2.7.1.4). Catalysed by fructokinase: scrK (CD196_1726).
  D-Fructose 6-phosphate => D-Fructose 1,6-bisphosphate. ATP + D-Fructose 6-phosphate <=> ADP + D-Fructose 1,6-bisphosphate (R00756, EC 2.7.1.11). Catalysed by 6-phosphofructokinase 1: pfkA (CD196_3171); ATP-dependent phosphofructokinase / diphosphate-dependent phosphofructokinase: CD196_2901.
  D-Fructose 1,6-bisphosphate => D-Fructose 6-phosphate. D-Fructose 1,6-bisphosphate + H2O <=> D-Fructose 6-phosphate + Orthophosphate (R00762, EC 3.1.3.11). Catalysed by fructose-1,6-bisphosphatase III: fbp (CD196_1051).
  D-Fructose 6-phosphate <=> D-Fructose 1,6-bisphosphate. Diphosphate + D-Fructose 6-phosphate <=> Orthophosphate + D-Fructose 1,6-bisphosphate (R00764, EC 2.7.1.90). Catalysed by ATP-dependent phosphofructokinase / diphosphate-dependent phosphofructokinase: CD196_2901.
  D-Fructose 1,6-bisphosphate <=> D-Glyceraldehyde 3-phosphate. D-Fructose 1,6-bisphosphate <=> Glycerone phosphate + D-Glyceraldehyde 3-phosphate (R01068, EC 4.1.2.13). Catalysed by fructose-bisphosphate aldolase, class II: CD196_2932, fba (CD196_0388).
  D-Glyceraldehyde 3-phosphate <=> Glycerone phosphate (R01015, EC 5.3.1.1). Catalysed by triosephosphate isomerase (TIM): tpi (CD196_2982).
  D-Fructose 1-phosphate <=> Glycerone phosphate + D-Glyceraldehyde (R02568, EC 4.1.2.13). Catalysed by fructose-bisphosphate aldolase, class II: CD196_2932, fba.
  D-Fructose 1-phosphate => D-Fructose 1,6-bisphosphate. ATP + D-Fructose 1-phosphate <=> ADP + D-Fructose 1,6-bisphosphate (R13203, EC 2.7.1.56). Catalysed by 1-phosphofructokinase: fruK (CD196_2125).
  D-Fructose => D-Fructose 1-phosphate. Protein N(pi)-phospho-L-histidine + D-Fructose <=> Protein histidine + D-Fructose 1-phosphate (R03232, EC 2.7.1.202). Catalysed by fructose PTS system EIIA component: CD196_2804, CD196_0220, CD196_2405, CD196_2334, CD196_2929; fructose PTS system EIIB component: CD196_2406, CD196_2803; fructose PTS system EIIBC or EIIC component: CD196_2407, CD196_2802, CD196_2931, CD196_2124.
  D-Mannose => D-Mannose 6-phosphate. Protein N(pi)-phospho-L-histidine + D-Mannose <=> Protein histidine + D-Mannose 6-phosphate (R02630, EC 2.7.1.191). Catalysed by mannose PTS system EIIA component: CD196_2854, CD196_0300, CD196_0448, CD196_0955; mannose PTS system EIIAB component: CD196_2855; mannose PTS system EIIC component: CD196_2857, CD196_3092; mannose PTS system EIID component: CD196_2856, CD196_0451.
  D-Sorbitol <=> D-Fructose. D-Sorbitol + NAD+ <=> D-Fructose + NADH + H+ (R00875, EC 1.1.1.14). Catalysed by L-iditol 2-dehydrogenase: CD196_0447, gatD (CD196_2167), CD196_2166, CD196_2134.
  alpha-D-Glucose <=> D-Fructose (R00878, EC 5.3.1.5). Catalysed by xylose isomerase: xylA (CD196_2851).
  D-Sorbitol => Sorbitol 6-phosphate. Protein N(pi)-phospho-L-histidine + D-Sorbitol <=> Protein histidine + Sorbitol 6-phosphate (R05820, EC 2.7.1.198). Catalysed by glucitol/sorbitol PTS system EIIA component: srlB (CD196_0714), srlB (CD196_2258); glucitol/sorbitol PTS system EIIB component: srlE (CD196_0712), srlE' (CD196_0713), srlE (CD196_2261); glucitol/sorbitol PTS system EIIC component: gutA (CD196_0711), srlA (CD196_2262).
  Sorbitol 6-phosphate <=> D-Fructose 6-phosphate. Sorbitol 6-phosphate + NAD+ <=> D-Fructose 6-phosphate + NADH + H+ (R07133, EC 1.1.1.140). Catalysed by sorbitol-6-phosphate 2-dehydrogenase: gutD (CD196_0715).
  L-Fuculose 1-phosphate => (S)-Lactaldehyde + Glycerone phosphate. L-Fuculose 1-phosphate <=> Glycerone phosphate + (S)-Lactaldehyde (R02262, EC 4.1.2.17). Catalysed by L-fuculose-phosphate aldolase: CD196_2132.
  D-Allose 6-phosphate <=> D-Allulose 6-phosphate (R09030, EC 5.3.1.6). Catalysed by ribose 5-phosphate isomerase B: rpiB2 (CD196_3270), rpiB1 (CD196_2163).
  D-Mannitol 1-phosphate <=> D-Fructose 6-phosphate. D-Mannitol 1-phosphate + NAD+ <=> D-Fructose 6-phosphate + NADH + H+ (R00758, EC 1.1.1.17). Catalysed by mannitol-1-phosphate 5-dehydrogenase: mtlD (CD196_2174).
  Mannitol => D-Mannitol 1-phosphate. Protein N(pi)-phospho-L-histidine + Mannitol <=> Protein histidine + D-Mannitol 1-phosphate (R02704, EC 2.7.1.197). Catalysed by mannitol PTS system EIIA component: mtlF (CD196_2175); mannitol PTS system EIICBA or EIICB component: mtlA (CD196_2177).

Name of this pathway: Fructose and mannose metabolism - Clostridioides difficile CD196
KEGG pathway cdc00051
Class: Metabolism > Carbohydrate metabolism
